starch biosynthesis in an organism or community that the file does not name
Subsystem of output_orthofinder_from_LF82 (PaulineGHG/aucomana), a genome-scale metabolic model of an organism or community that the file does not name. It holds 6 reactions and 5 genes.

reaction | equation | compartment | EC | gene rule | PMID
glucose-1-phosphate adenylyltransferase | H+ + ATP + α-D-glucopyranose 1-phosphate → ADP-α-D-glucose + diphosphate | cytosol | - | UTI89_C3939 | -
glycogen synthase | ADP-α-D-glucose + a (1→4)-α-D-glucan ⇌ ADP + a (1→4)-α-D-glucan | cytosol | - | UTI89_C3938 | -
1,4-alpha-glucan-branching enzyme | a (1→4)-α-D-glucan → a (1,6)-α-D-glucosyl-(1,4)-α-glucan | cytosol | - | UTI89_C3941 | -
Phosphoglucomutase | α-D-glucopyranose 1-phosphate ⇌ D-glucopyranose 6-phosphate | cytosol | - | UTI89_C0693 | -
glucose-6-phosphate isomerase | D-glucopyranose 6-phosphate ⇌ β-D-fructofuranose 6-phosphate | cytosol | - | UTI89_C4593 | -
1,4-alpha-glucan-branching enzyme | α-amylose → amylopectin | cytosol | - | UTI89_C3941 | -